AGORA2 Staphylococcus aureus subsp aureus VRS6: Transport, extracellular (part 1 of 2)
Organism: Staphylococcus aureus subsp aureus VRS6
183 reactions and 140 genes.

1. 2-Oxobutanoate transport via proton symport, reversible (2OBUTt2r)
   2-Oxobutanoate [extracellular space] + H+ [extracellular space] <=> 2-Oxobutanoate [cytosol] + H+ [cytosol]

2. Acetaldehyde Reversible Transport (ACALDt)
   Acetaldehyde [extracellular space] <=> Acetaldehyde [cytosol]

3. N-Acetyl-D-glucosamine transport via PEP:Pyr PTS (ACGApts), EC 2.7.1.69
   N-acetyl-D-glucosamine [extracellular space] + Phosphoenolpyruvate [cytosol] => N-acetyl-D-glucosamine 6-phosphate(2-) [cytosol] + Pyruvate [cytosol]
   Genes: MQK_RS10105 and unknown gene and (MQK_RS06600 or MQK_RS13415) and (MQK_RS13415 or MQK_RS06600)

4. N-acetylneuraminic acid uptake via ABC transporter (ACNAMabc)
   N-acetylneuraminate [extracellular space] + ATP [cytosol] + H2O [cytosol] => N-acetylneuraminate [cytosol] + ADP [cytosol] + H+ [cytosol] + phosphate [cytosol]

5. R acetoin diffusion (ACTNdiff)
   (R)-Acetoin [extracellular space] <=> (R)-Acetoin [cytosol]

6. acetate transporter (ACtr)
   Acetate [extracellular space] <=> Acetate [cytosol]

7. Adenosine Transport Cnt3 (ADNCNT3tc)
   Adenosine [extracellular space] + H+ [extracellular space] <=> Adenosine [cytosol] + H+ [cytosol]
   Genes: MQK_RS07750

8. 2-oxoglutarate reversible transport via symport (AKGt2r)
   2-Oxoglutarate [extracellular space] + H+ [extracellular space] <=> 2-Oxoglutarate [cytosol] + H+ [cytosol]
   Genes: MQK_RS18360

9. L-alanyl-L-aspartate transport via ABC system (ALAASPabc)
   L-alanyl-L-aspartate [extracellular space] + ATP [cytosol] + H2O [cytosol] => ADP [cytosol] + L-alanyl-L-aspartate [cytosol] + H+ [cytosol] + phosphate [cytosol]
   Genes: (MQK_RS09655 or MQK_RS09675) or (MQK_RS09645 or MQK_RS09685) or (MQK_RS09670 or MQK_RS09650) or MQK_RS17210 or (MQK_RS09660 or MQK_RS06455 or MQK_RS09665)

10. L-alanyl-L-glutamine transport via ABC system (ALAGLNabc)
   L-alanyl-L-glutamine [extracellular space] + ATP [cytosol] + H2O [cytosol] => ADP [cytosol] + L-alanyl-L-glutamine [cytosol] + H+ [cytosol] + phosphate [cytosol]
   Genes: (MQK_RS09675 or MQK_RS09655) or (MQK_RS09645 or MQK_RS09685) or (MQK_RS09670 or MQK_RS09650) or MQK_RS17210 or (MQK_RS09660 or MQK_RS09665 or MQK_RS06455)

11. L-alanyl-L-glutamate transport via ABC system (ALAGLUabc)
   L-alanyl-L-glutamate [extracellular space] + ATP [cytosol] + H2O [cytosol] => ADP [cytosol] + L-alanyl-L-glutamate [cytosol] + H+ [cytosol] + phosphate [cytosol]
   Genes: (MQK_RS09675 or MQK_RS09655) or (MQK_RS09685 or MQK_RS09645) or (MQK_RS09670 or MQK_RS09650) or MQK_RS17210 or (MQK_RS09660 or MQK_RS09665 or MQK_RS06455)

12. L-alanylglycine transport via ABC system (ALAGLYabc)
   L-alanylglycine [extracellular space] + ATP [cytosol] + H2O [cytosol] => ADP [cytosol] + L-alanylglycine [cytosol] + H+ [cytosol] + phosphate [cytosol]
   Genes: (MQK_RS09655 or MQK_RS09675) or (MQK_RS09685 or MQK_RS09645) or (MQK_RS09670 or MQK_RS09650) or MQK_RS17210 or (MQK_RS09660 or MQK_RS09665 or MQK_RS06455)

13. L-alanyl-L-histidine transport via ABC system (ALAHISabc)
   L-alanyl-L-histidine [extracellular space] + ATP [cytosol] + H2O [cytosol] => ADP [cytosol] + L-alanyl-L-histidine [cytosol] + H+ [cytosol] + phosphate [cytosol]
   Genes: (MQK_RS09675 or MQK_RS09655) or (MQK_RS09645 or MQK_RS09685) or (MQK_RS09670 or MQK_RS09650) or MQK_RS17210 or (MQK_RS09660 or MQK_RS06455 or MQK_RS09665)

14. L-alanyl-L-leucine transport via ABC system (ALALEUabc)
   L-alanyl-L-leucine [extracellular space] + ATP [cytosol] + H2O [cytosol] => ADP [cytosol] + L-alanyl-L-leucine [cytosol] + H+ [cytosol] + phosphate [cytosol]
   Genes: (MQK_RS09655 or MQK_RS09675) or (MQK_RS09645 or MQK_RS09685) or (MQK_RS09650 or MQK_RS09670) or MQK_RS17210 or (MQK_RS09665 or MQK_RS06455 or MQK_RS09660)

15. Transport of Alanine via Pat4 (ALAPAT4te)
   L-alanine [extracellular space] <=> L-alanine [cytosol]
   Genes: 1116219.3.1543.peg or 1116219.3.2294.peg

16. L-alanyl-L-threonine transport via ABC system (ALATHRabc)
   L-alanyl-L-threonine [extracellular space] + ATP [cytosol] + H2O [cytosol] => ADP [cytosol] + L-alanyl-L-threonine [cytosol] + H+ [cytosol] + phosphate [cytosol]
   Genes: (MQK_RS09655 or MQK_RS09675) or (MQK_RS09685 or MQK_RS09645) or (MQK_RS09670 or MQK_RS09650) or MQK_RS17210 or (MQK_RS09665 or MQK_RS06455 or MQK_RS09660)

17. L-alanine transport in via proton symport (ALAt2)
   L-alanine [extracellular space] + H+ [extracellular space] => L-alanine [cytosol] + H+ [cytosol]
   Genes: MQK_RS11490

18. Alanine-Sodium Symporter (ALAt4)
   L-alanine [extracellular space] + Sodium [extracellular space] => L-alanine [cytosol] + Sodium [cytosol]
   Genes: MQK_RS09760

19. arbutin transport via PEP:Pyr PTS (ARBTpts)
   Arbutin [extracellular space] + Phosphoenolpyruvate [cytosol] => Arbutin 6-phosphate [cytosol] + Pyruvate [cytosol]
   Genes: unknown genes and MQK_RS10105

20. L-arabinose transport via ABC system (ARBabc), EC 3.6.3.17
   L-arabinose [extracellular space] + ATP [cytosol] + H2O [cytosol] => ADP [cytosol] + L-arabinose [cytosol] + H+ [cytosol] + phosphate [cytosol]
   Genes: MQK_RS06340

21. L-arginine transport via ABC system (ARGabc), EC 3.6.3.21
   L-arginine [extracellular space] + ATP [cytosol] + H2O [cytosol] => ADP [cytosol] + L-arginine [cytosol] + H+ [cytosol] + phosphate [cytosol]
   Genes: 1116219.3.1714_30.peg

22. Y+Lat2 Utilized Transport (r1667)
   L-arginine [extracellular space] + Ornithine [cytosol] <=> L-arginine [cytosol] + Ornithine [extracellular space]
   Genes: 1116219.3.2488.peg or 1116219.3.995.peg

23. arsenobetaine transport in via ABC system (ARSENBabc)
   Arsenobetaine [extracellular space] + ATP [cytosol] + H2O [cytosol] => ADP [cytosol] + Arsenobetaine [cytosol] + H+ [cytosol] + phosphate [cytosol]
   Genes: unknown genes and MQK_RS08740

24. arsenobetaine transport in via proton symport (ARSENBt2)
   Arsenobetaine [extracellular space] + H+ [extracellular space] <=> Arsenobetaine [cytosol] + H+ [cytosol]
   Genes: MQK_RS11455 or MQK_RS15835

25. arsenite transport via diffusion (ASO3t)
   arsenite [extracellular space] <=> arsenite [cytosol]
   Genes: MQK_RS13640

26. Arsenate transport via permease (ASO4t)
   arsenate [extracellular space] <=> arsenate [cytosol]
   Genes: MQK_RS13640

27. L-aspartate reversible transport via proton symport (ASPt2r)
   L-aspartate [extracellular space] + H+ [extracellular space] <=> L-aspartate [cytosol] + H+ [cytosol]
   Genes: MQK_RS16800

28. Biotin transport via ABC system (BTNabc)
   ATP [cytosol] + Biotin [extracellular space] + H2O [cytosol] => ADP [cytosol] + Biotin [cytosol] + H+ [cytosol] + phosphate [cytosol]

29. Benzamide transport via proton symport (BZAMt2r)
   Benzamide [extracellular space] + H+ [extracellular space] <=> Benzamide [cytosol] + H+ [cytosol]

30. beta-glucuronidase reaction product export Benzoate (BZte)
   benzoate [cytosol] => benzoate [extracellular space]

31. Calcium transport via proton antiport, irreversible (CAt4i)
   calcium(2+) [extracellular space] + H+ [cytosol] => calcium(2+) [cytosol] + H+ [extracellular space]

32. cadmium transport out via ABC system (CD2abc1), EC 3.6.3.3, 3.6.3.46
   ATP [cytosol] + Cadmium [cytosol] + H2O [cytosol] => ADP [cytosol] + Cadmium [extracellular space] + H+ [cytosol] + phosphate [cytosol]
   Genes: MQK_RS17665

33. L-cysteinylglycine transport via ABC system (CGLYabc)
   ATP [cytosol] + L-cysteinylglycine [extracellular space] + H2O [cytosol] => ADP [cytosol] + L-cysteinylglycine [cytosol] + H+ [cytosol] + phosphate [cytosol]
   Genes: (MQK_RS09675 or MQK_RS09655) or (MQK_RS09645 or MQK_RS09685) or (MQK_RS09650 or MQK_RS09670) or MQK_RS17210 or (MQK_RS06455 or MQK_RS09665 or MQK_RS09660)

34. choline transport via ABC system (CHLabc)
   ATP [cytosol] + Choline [extracellular space] + H2O [cytosol] => ADP [cytosol] + Choline [cytosol] + H+ [cytosol] + phosphate [cytosol]
   Genes: (MQK_RS17105 and MQK_RS17110 and MQK_RS17115 and MQK_RS17120) or MQK_RS08745

35. choline transport via proton symport, reversible (CHLt2r)
   Choline [extracellular space] + H+ [extracellular space] <=> Choline [cytosol] + H+ [cytosol]
   Genes: MQK_RS17965

36. Choline ABC transport (CHOLabc)
   ATP [cytosol] + Choline sulfate [extracellular space] + H2O [cytosol] => ADP [cytosol] + Choline sulfate [cytosol] + H+ [cytosol] + phosphate [cytosol]
   Genes: MQK_RS17120 and MQK_RS17105 and MQK_RS17110 and MQK_RS17115

37. CO2 Transporter via Diffusion (CO2t)
   CO2 [extracellular space] <=> CO2 [cytosol]

38. cobalt transport in/out via permease (no H+) (COBALTt5)
   Co2+ [cytosol] <=> Co2+ [extracellular space]
   Genes: MQK_RS16615 or MQK_RS16770

39. L-carnitine transport via ABC system (CRNabc)
   ATP [cytosol] + L-Carnitine [extracellular space] + H2O [cytosol] => ADP [cytosol] + L-Carnitine [cytosol] + H+ [cytosol] + phosphate [cytosol]
   Genes: MQK_RS17120 and MQK_RS17110 and MQK_RS17105 and MQK_RS17115

40. Crotono-betaine ABC transport (CTBTabc)
   ATP [cytosol] + crotonobetaine [extracellular space] + H2O [cytosol] => ADP [cytosol] + crotonobetaine [cytosol] + H+ [cytosol] + phosphate [cytosol]
   Genes: unknown genes and MQK_RS08740

41. L-cysteine transport via ABC system (CYSabc), EC 3.6.3.21
   ATP [cytosol] + L-cysteine [extracellular space] + H2O [cytosol] => ADP [cytosol] + L-cysteine [cytosol] + H+ [cytosol] + phosphate [cytosol]
   Genes: MQK_RS16950

42. cytidine transport in via proton symport (CYTDt2)
   Cytidine [extracellular space] + H+ [extracellular space] => Cytidine [cytosol] + H+ [cytosol]
   Genes: MQK_RS07750

43. Cytidine Transport in via Sodium Symport (CYTDt4)
   Cytidine [extracellular space] + Sodium [extracellular space] => Cytidine [cytosol] + Sodium [cytosol]
   Genes: MQK_RS06825

44. diacetyl transport out via proton antiport (DACTt3)
   Diacetyl [cytosol] + H+ [extracellular space] => Diacetyl [extracellular space] + H+ [cytosol]

45. deoxyadenosine transport in via proton symport reversible (DADNt2r)
   2-deoxyadenosine [extracellular space] + H+ [extracellular space] <=> 2-deoxyadenosine [cytosol] + H+ [cytosol]
   Genes: unknown gene and MQK_RS07750

46. D-Alanine Transport via Proton Symport (DALAt2r)
   D-alanine [extracellular space] + H+ [extracellular space] <=> D-alanine [cytosol] + H+ [cytosol]
   Genes: (MQK_RS13270 or MQK_RS17070) or MQK_RS11490 or ((MQK_RS17070 or MQK_RS13270) and unknown gene)

47. deoxycytidine transport in via proton symport reversible (DCYTt2r)
   Deoxycytidine [extracellular space] + H+ [extracellular space] <=> Deoxycytidine [cytosol] + H+ [cytosol]
   Genes: MQK_RS07750

48. Gemcitabine (2,2-difluorodeoxycytidine) Purine nucleoside ABC transporter (DFDCYTDabc)
   ATP [cytosol] + Gemcitabine [extracellular space] + H2O [cytosol] => ADP [cytosol] + Gemcitabine [cytosol] + H+ [cytosol] + phosphate [cytosol]

49. 2,2-Difluorodeoxyuridine export (DFDURIte)
   2,2-Difluorodeoxyuridine [cytosol] => 2,2-Difluorodeoxyuridine [extracellular space]

50. deoxyguanosine transport in via proton symport (DGSNt2)
   Deoxyguanosine [extracellular space] + H+ [extracellular space] => Deoxyguanosine [cytosol] + H+ [cytosol]
   Genes: MQK_RS07750

51. deoxyinosine transport in via proton symport (DINSt2)
   Deoxyinosine [extracellular space] + H+ [extracellular space] => Deoxyinosine [cytosol] + H+ [cytosol]
   Genes: MQK_RS07750

52. Deoxyribose transport via ABC system (DRIBabc)
   ATP [cytosol] + 2-deoxy-D-ribose [extracellular space] + H2O [cytosol] => ADP [cytosol] + 2-deoxy-D-ribose [cytosol] + H+ [cytosol] + phosphate [cytosol]
   Genes: unknown genes and MQK_RS06620 and unknown gene

53. d_Serine transport via proton symport (DSERt2r)
   H+ [extracellular space] + D-serine [extracellular space] <=> H+ [cytosol] + D-serine [cytosol]
   Genes: MQK_RS13270 or MQK_RS17070

54. deoxyuridine transport in via proton symport (DURIt2)
   Deoxyuridine [extracellular space] + H+ [extracellular space] => Deoxyuridine [cytosol] + H+ [cytosol]
   Genes: MQK_RS07750

55. D-Lactate Transport via Proton Symport (D_LACt2)
   H+ [extracellular space] + D-lactate [extracellular space] <=> H+ [cytosol] + D-lactate [cytosol]

56. ethanol reversible transport via proton symport (ETOHt2r)
   Ethanol [extracellular space] + H+ [extracellular space] <=> Ethanol [cytosol] + H+ [cytosol]

57. Fucose 1-phosphate transport via phosphate antiport (F1PPt)
   L-Fucose 1-phosphate [extracellular space] + 2 phosphate [cytosol] <=> L-Fucose 1-phosphate [cytosol] + 2 phosphate [extracellular space]
   Genes: MQK_RS06380

58. iron (II) transport via ABC system (FE2abc)
   ATP [cytosol] + Fe2+ [extracellular space] + H2O [cytosol] => ADP [cytosol] + Fe2+ [cytosol] + H+ [cytosol] + phosphate [cytosol]
   Genes: MQK_RS17800 or MQK_RS17630

59. iron (III) transport via ABC system (FE3abc), EC 3.6.3.30
   ATP [cytosol] + Fe3+ [extracellular space] + H2O [cytosol] => ADP [cytosol] + Fe3+ [cytosol] + H+ [cytosol] + phosphate [cytosol]

60. iron III transport (FE3t4)
   Fe3+ [extracellular space] => Fe3+ [cytosol]
   Genes: MQK_RS06965 and MQK_RS06970

61. Ferrichrome transport via ABC module (FECRMabc)
   ATP [cytosol] + Ferrichrome [extracellular space] + H2O [cytosol] => ADP [cytosol] + Ferrichrome [cytosol] + H+ [cytosol] + phosphate [cytosol]
   Genes: ((MQK_RS08795 or MQK_RS08790) and MQK_RS08805 and MQK_RS08800) or unknown genes and MQK_RS08385 and unknown gene) or (MQK_RS15795 and MQK_RS15790) or (MQK_RS15800 or MQK_RS09880 or MQK_RS05855)

62. iron (III) dicitrate transport via ABC system (FEDCabc)
   ATP [cytosol] + 2 Citrate [extracellular space] + Fe3+ [extracellular space] + H2O [cytosol] => ADP [cytosol] + 2 Citrate [cytosol] + Fe3+ [cytosol] + H+ [cytosol] + phosphate [cytosol]
   Genes: MQK_RS08195

63. formate transport in via proton symport (FORt2r)
   Formate [extracellular space] + H+ [extracellular space] <=> Formate [cytosol] + H+ [cytosol]
   Genes: MQK_RS16895 or MQK_RS06785

64. D-fructose transport via PEP:Pyr PTS (FRUpts)
   D-Fructose [extracellular space] + Phosphoenolpyruvate [cytosol] => D-Fructose 1-phosphate [cytosol] + Pyruvate [cytosol]
   Genes: MQK_RS08635 and MQK_RS08635 and MQK_RS08635 and unknown gene and MQK_RS10105

65. Glucose-6-phosphate transport via phosphate antiport (G6Pt6_2)
   D-Glucose 6-phosphate [extracellular space] + 2 phosphate [cytosol] => D-Glucose 6-phosphate [cytosol] + 2 phosphate [extracellular space]
   Genes: MQK_RS06380

66. Galactitol transport via PEP:Pyr PTS (GALTpts)
   galactitol [extracellular space] + Phosphoenolpyruvate [cytosol] => Galactitol 1-phosphate [cytosol] + Pyruvate [cytosol]
   Genes: unknown gene and MQK_RS10105 and MQK_RS06500 and MQK_RS06505 and MQK_RS06495

67. D-galactose transport via ABC system (GALabc), EC 3.6.3.17
   ATP [cytosol] + D-Galactose [extracellular space] + H2O [cytosol] => ADP [cytosol] + D-Galactose [cytosol] + H+ [cytosol] + phosphate [cytosol]

68. D-glucosamine transport via PEP:Pyr PTS (GAMpts)
   D-Glucosamine [extracellular space] + Phosphoenolpyruvate [cytosol] => D-Glucosamine 6-phosphate [cytosol] + Pyruvate [cytosol]
   Genes: unknown gene and MQK_RS10105

69. gbbtn[c] ABC transport (GBBTNabc)
   ATP [cytosol] + gamma-butyrobetaine [extracellular space] + H2O [cytosol] => ADP [cytosol] + gamma-butyrobetaine [cytosol] + H+ [cytosol] + phosphate [cytosol]
   Genes: unknown genes and MQK_RS08740

70. D-gluconate transport via proton symport, reversible (GLCNt2r)
   D-gluconate [extracellular space] + H+ [extracellular space] <=> D-gluconate [cytosol] + H+ [cytosol]
   Genes: MQK_RS17400

71. D-glucose transport via ABC system (GLCabc), EC 3.6.3.17
   ATP [cytosol] + D-glucose [extracellular space] + H2O [cytosol] => ADP [cytosol] + D-glucose [cytosol] + H+ [cytosol] + phosphate [cytosol]
   Genes: MQK_RS06340

72. D-glucose transport via PEP:Pyr PTS (GLCpts)
   D-glucose [extracellular space] + Phosphoenolpyruvate [cytosol] => D-Glucose 6-phosphate [cytosol] + Pyruvate [cytosol]
   Genes: ((MQK_RS06220 or MQK_RS17570) and (MQK_RS06220 or MQK_RS11805 or MQK_RS17570) and (MQK_RS17570 or MQK_RS06220)) or ((MQK_RS17570 or MQK_RS11805 or MQK_RS06220) and (MQK_RS17570 or MQK_RS06220) and unknown gene and MQK_RS10105 and (MQK_RS17570 or MQK_RS06220)) or (MQK_RS06480 and MQK_RS06480)

73. L-glutamine transport via ABC system (GLNabc), EC 3.6.3.21
   ATP [cytosol] + L-glutamine [extracellular space] + H2O [cytosol] => ADP [cytosol] + L-glutamine [cytosol] + H+ [cytosol] + phosphate [cytosol]
   Genes: 1116219.3.1713_24.peg

74. L-glutamate transport via ABC system (GLUabc), EC 3.6.3.21
   ATP [cytosol] + L-glutamate [extracellular space] + H2O [cytosol] => ADP [cytosol] + L-glutamate [cytosol] + H+ [cytosol] + phosphate [cytosol]
   Genes: MQK_RS14185

75. L-glutamate transport via proton symport, reversible (GLUt2r)
   L-glutamate [extracellular space] + H+ [extracellular space] <=> L-glutamate [cytosol] + H+ [cytosol]
   Genes: MQK_RS16800

76. Glycyl-L-asparagine transport via ABC system (GLYASNabc)
   ATP [cytosol] + Glycyl-L-asparagine [extracellular space] + H2O [cytosol] => ADP [cytosol] + Glycyl-L-asparagine [cytosol] + H+ [cytosol] + phosphate [cytosol]
   Genes: (MQK_RS09675 or MQK_RS09655) or (MQK_RS09685 or MQK_RS09645) or (MQK_RS09670 or MQK_RS09650) or MQK_RS17210 or (MQK_RS09660 or MQK_RS06455 or MQK_RS09665)

77. Glycyl-L-aspartate transport via ABC system (GLYASPabc)
   ATP [cytosol] + Glycyl-L-aspartate [extracellular space] + H2O [cytosol] => ADP [cytosol] + Glycyl-L-aspartate [cytosol] + H+ [cytosol] + phosphate [cytosol]
   Genes: (MQK_RS09675 or MQK_RS09655) or (MQK_RS09645 or MQK_RS09685) or (MQK_RS09650 or MQK_RS09670) or MQK_RS17210 or (MQK_RS09660 or MQK_RS06455 or MQK_RS09665)

78. Glycine betaine transport via ABC system (GLYBabc)
   ATP [cytosol] + glycine betaine [extracellular space] + H2O [cytosol] => ADP [cytosol] + glycine betaine [cytosol] + H+ [cytosol] + phosphate [cytosol]
   Genes: (unknown gene and MQK_RS08740 and unknown gene) or MQK_RS08740

79. Glycine betaine transport via proton symport, reversible (GLYBt2r)
   glycine betaine [extracellular space] + H+ [extracellular space] <=> glycine betaine [cytosol] + H+ [cytosol]
   Genes: MQK_RS15835 or MQK_RS11455

80. glycerol-3-phosphate transport in via proton symport irreversible (GLYC3Pti)
   Glycerol 3-phosphate [extracellular space] + H+ [extracellular space] => Glycerol 3-phosphate [cytosol] + H+ [cytosol]
   Genes: MQK_RS06935

81. Gly-Cys ABC transporter (GLYCYSabc)
   ATP [cytosol] + Gly-Cys [extracellular space] + H2O [cytosol] => ADP [cytosol] + Gly-Cys [cytosol] + H+ [cytosol] + phosphate [cytosol]
   Genes: (MQK_RS09675 or MQK_RS09655) or (MQK_RS09645 or MQK_RS09685) or (MQK_RS09670 or MQK_RS09650) or MQK_RS17210 or (MQK_RS06455 or MQK_RS09665 or MQK_RS09660)

82. Glycerol Transport via Channel (GLYCt)
   Glycerol [cytosol] <=> Glycerol [extracellular space]
   Genes: MQK_RS11200

83. Glycyl-L-glutamine transport via ABC system (GLYGLNabc)
   ATP [cytosol] + Glycyl-L-glutamine [extracellular space] + H2O [cytosol] => ADP [cytosol] + Glycyl-L-glutamine [cytosol] + H+ [cytosol] + phosphate [cytosol]
   Genes: (MQK_RS09655 or MQK_RS09675) or (MQK_RS09645 or MQK_RS09685) or (MQK_RS09670 or MQK_RS09650) or MQK_RS17210 or (MQK_RS09660 or MQK_RS09665 or MQK_RS06455)

84. Glycyl-L-glutamate transport via ABC system (GLYGLUabc)
   ATP [cytosol] + Glycyl-L-glutamate [extracellular space] + H2O [cytosol] => ADP [cytosol] + Glycyl-L-glutamate [cytosol] + H+ [cytosol] + phosphate [cytosol]
   Genes: (MQK_RS09675 or MQK_RS09655) or (MQK_RS09645 or MQK_RS09685) or (MQK_RS09670 or MQK_RS09650) or MQK_RS17210 or (MQK_RS09660 or MQK_RS06455 or MQK_RS09665)

85. Transport of Glycylleucine by the Apical Pept1 Amino Acid Transporters (GLYLEUPEPT1tc)
   Glycylleucine [extracellular space] + H+ [extracellular space] => Glycylleucine [cytosol] + H+ [cytosol]
   Genes: (MQK_RS09655 or MQK_RS09675) or (MQK_RS09685 or MQK_RS09645) or (MQK_RS09650 or MQK_RS09670) or MQK_RS17210 or (MQK_RS06455 or MQK_RS09665 or MQK_RS09660)

86. Glycyl-L-methionine transport via ABC system (GLYMETabc)
   ATP [cytosol] + Glycyl-L-methionine [extracellular space] + H2O [cytosol] => ADP [cytosol] + Glycyl-L-methionine [cytosol] + H+ [cytosol] + phosphate [cytosol]
   Genes: (MQK_RS09675 or MQK_RS09655) or (MQK_RS09685 or MQK_RS09645) or (MQK_RS09650 or MQK_RS09670) or MQK_RS17210 or (MQK_RS09665 or MQK_RS06455 or MQK_RS09660)